Terpenoid backbone biosynthesis in Bartonella bacilliformis
Subsystem of 774.13 (emmamglass/PATHGENN), a genome-scale metabolic model of Bartonella bacilliformis. It holds 8 reactions and 7 genes.
The model file names no subsystems; reactions are grouped by the subsystem or pathway that their identifiers have in BiGG, VMH, KEGG or MetaCyc, so a group may be only a fragment of its pathway.
The model names genes by KEGG entries, such as bbk:BARBAKC583_0540. These are probably homologs, not this organism's own genes.

reaction | equation | compartment | EC | gene rule | PMID
rxn28646_c: 2-C-methyl-D-erythritol 2,4-cyclodiphosphate synthase | 2-C-methyl-D-erythritol2-4-cyclodiphosphate + CMP -> 2-phospho-4--cytidine5-diphospho-2-C-methyl-D-erythritol | cytosol | 4.6.1.12 | bbk:BARBAKC583_0540 | -
rxn27525_c: Cdp-Me Kinase | 4--cytidine5-diphospho-2-C-methyl-D-erythritol + ATP <-> ADP + H+ + 2-phospho-4--cytidine5-diphospho-2-C-methyl-D-erythritol | cytosol | 2.7.1.148 | bbk:BARBAKC583_0387 | -
rxn32619_c: (E)-4-hydroxy-3-methylbut-2-en-1-yl-diphosphate:oxidized ferredoxin | 2 H+ + 2-C-methyl-D-erythritol2-4-cyclodiphosphate + 2 Reducedferredoxin <-> H2O + 1-Hydroxy-2-methyl-2-butenyl 4-diphosphate + 2 Oxidizedferredoxin | cytosol | 1.17.7.1 | bbk:BARBAKC583_0119 | -
rxn26481_c: (E)-4-hydroxy-3-methylbut-2-en-1-yl diphosphate reductase | NADH + 1-Hydroxy-2-methyl-2-butenyl 4-diphosphate + H+ -> H2O + NAD + DMAPP | cytosol | 1.17.1.2 | sth:STH1670 or bbk:BARBAKC583_0406 | -
rxn38135_c: (2E,6E)-farnesyl diphosphate synthetase | Isopentenyldiphosphate + DMAPP -> PPi + H+ + Geranyldiphosphate | cytosol | 2.5.1.1 | bbk:BARBAKC583_0120 | -
rxn38104_c: (2E,6E)-farnesyl diphosphate synthase | Geranyldiphosphate + Isopentenyldiphosphate -> PPi + H+ + Farnesyldiphosphate | cytosol | 2.5.1.10 | bbk:BARBAKC583_0120 | -
rxn09037_c: (2E,6E)-Farnesyl-Diphosphate:Isopentenyl-Diphosphate Farnesyltranstransferase (Adding 5 Isopentenyl Units) | Farnesyldiphosphate + 5 Isopentenyldiphosphate -> Farnesylfarnesylgeraniol + 5 PPi + 5 H+ | cytosol | 2.5.1.90 | bbk:BARBAKC583_0383 | -
rxn19956_c: (E)-4-hydroxy-3-methylbut-2-en-1-yl diphosphate reductase | NADPH + H+ + 1-Hydroxy-2-methyl-2-butenyl 4-diphosphate -> Isopentenyldiphosphate + H2O + NADP | cytosol | 1.17.1.2 | sth:STH1670 or bbk:BARBAKC583_0406 | -